Lactobacillus rhamnosus strain Lrh19 (Tjmoutinho/Lactobacillus): Glyoxylate and dicarboxylate metabolism
Organism: Lacticaseibacillus rhamnosus
8 reactions and 11 genes.
The model file names no subsystems; reactions are grouped by the subsystem or pathway that their identifiers have in BiGG, VMH, KEGG or MetaCyc, so a group may be only a fragment of its pathway.

1. (R)-Glycerate:NAD+ oxidoreductase, EC 1.1.1.60
   NAD + Glycerate ⇌ NADH + H+ + Tartronate semialdehyde  (cytosol)
   Genes: 47715_._146_._peg_._1505 or 47715_._146_._peg_._1505

2. (R)-Glycerate:NADP+ oxidoreductase, EC 1.1.1.60
   NADP + Glycerate ⇌ NADPH + H+ + Tartronate semialdehyde  (cytosol)
   Genes: 47715_._146_._peg_._1505 or 47715_._146_._peg_._1505

3. glycine synthase, EC 1.4.4.2, 1.8.1.4, 2.1.2.10
   NAD + Glycine + Tetrahydrofolate ⇌ NADH + CO2 + NH3 + 5-10-Methylenetetrahydrofolate  (cytosol)
   Genes: 47715_._146_._peg_._2346

4. 4-hydroxy-2-oxoglutarate glyoxylate-lyase (pyruvate-forming), EC 4.1.3.16, 4.1.3.42
   4-Hydroxy-2-oxoglutarate ⇌ Pyruvate + Glyoxalate  (cytosol)
   Genes: ((47715_._146_._peg_._163 or 47715_._146_._peg_._164 or 47715_._146_._peg_._204 or 47715_._146_._peg_._299 or 47715_._146_._peg_._307) and (47715_._146_._peg_._164 or 47715_._146_._peg_._204 or 47715_._146_._peg_._299)) or (47715_._146_._peg_._164 or 47715_._146_._peg_._204 or 47715_._146_._peg_._299)

5. Glycolate:NADP+ oxidoreductase, EC 1.1.1.26, 1.1.1.79
   NADP + Glycolate ⇌ NADPH + Glyoxalate + H+  (cytosol)
   Genes: 47715_._146_._peg_._1446 and 47715_._146_._peg_._1446

6. Glycolate:NAD+ oxidoreductase, EC 1.1.1.26, 1.1.1.29, 1.1.99.14
   NAD + Glycolate ⇌ NADH + Glyoxalate + H+  (cytosol)
   Genes: (47715_._146_._peg_._1446 and 47715_._146_._peg_._1446) or 47715_._146_._peg_._1446

7. 2-Phosphoglycolate phosphohydrolase, EC 3.1.3.18
   H2O + 2-Phosphoglycolate → Phosphate + Glycolate  (cytosol)
   Genes: 47715_._146_._peg_._2970

8. hydroxypyruvate carboxy-lyase (glycolaldehyde-forming), EC 4.1.1.40
   H+ + Hydroxypyruvate ⇌ CO2 + Glycolaldehyde  (cytosol)
   Genes: 47715_._146_._peg_._2987 or 47715_._146_._peg_._2988

Genes: 47715_._146_._peg_._1505, 47715_._146_._peg_._1446, 47715_._146_._peg_._2346, 47715_._146_._peg_._163, 47715_._146_._peg_._164, 47715_._146_._peg_._204, 47715_._146_._peg_._299, 47715_._146_._peg_._307, 47715_._146_._peg_._2970, 47715_._146_._peg_._2987, 47715_._146_._peg_._2988